# Cardiolipin Biosynthesis CL(18:1(11Z)/16:1(9Z)/22:5(7Z,10Z,13Z,16Z,19Z)/22:5(7Z,10Z,13Z,16Z,19Z)) (SMP0069952, PW070966)

Organism: Mus musculus
Category: Metabolic

## Description
Cardiolipin (CL) is an important component of the inner mitochondrial membrane where it constitutes about 20% of the total lipid composition. It is essential for the optimal function of numerous enzymes that are involved in mitochondrial energy metabolism (Wikipedia). Cardiolipin biosynthesis occurs mainly in the mitochondria, but there also exists an alternative synthesis route for CDP-diacylglycerol that takes place in the endoplasmic reticulum. This second route may supplement this pathway. All membrane-localized enzymes are coloured dark green in the image. First, dihydroxyacetone phosphate (or glycerone phosphate) from glycolysis is used by the cytosolic enzyme glycerol-3-phosphate dehydrogenase [NAD(+)] to synthesize sn-glycerol 3-phosphate. Second, the mitochondrial outer membrane enzyme glycerol-3-phosphate acyltransferase esterifies an acyl-group to the sn-1 position of sn-glycerol 3-phosphate to form 1-acyl-sn-glycerol 3-phosphate (lysophosphatidic acid or LPA). Third, the enzyme 1-acyl-sn-glycerol-3-phosphate acyltransferase converts LPA into phosphatidic acid (PA or 1,2-diacyl-sn-glycerol 3-phosphate) by esterifying an acyl-group to the sn-2 position of the glycerol backbone. PA is then transferred to the inner mitochondrial membrane to continue cardiolipin synthesis. Fourth, magnesium-dependent phosphatidate cytidylyltransferase catalyzes the conversion of PA into CDP-diacylglycerol. Fifth, CDP-diacylglycerol--glycerol-3-phosphate 3-phosphatidyltransferase synthesizes phosphatidylglycerophosphate (PGP). Sixth, phosphatidylglycerophosphatase and protein-tyrosine phosphatase dephosphorylates PGP to form phosphatidylglycerol (PG). Last, cardiolipin synthase catalyzes the synthesis of cardiolipin by transferring a phosphatidyl group from a second CDP-diacylglycerol to PG. It requires a divalent metal cation cofactor.

## Reactions
1. NADH + Dihydroxyacetone phosphate + Hydrogen Ion => NAD + Glycerol 3-phosphate; catalyst: Glycerol-3-phosphate dehydrogenase [NAD(+)], cytoplasmic (Gpd1)
2. Glycerol 3-phosphate + cis-Vaccenoyl-CoA => Coenzyme A + LPA(18:1(11Z)/0:0); catalyst: Glycerol-3-phosphate acyltransferase 1, mitochondrial (Gpam)
3. Palmitoleyl-CoA + LPA(18:1(11Z)/0:0) => Coenzyme A + PA(18:1(11Z)/16:1(9Z)); catalyst: 1-acyl-sn-glycerol-3-phosphate acyltransferase epsilon (Agpat5)
4. Transport: PA(18:1(11Z)/16:1(9Z)) [Mitochondrial Outer Membrane] => PA(18:1(11Z)/16:1(9Z)) [Mitochondrial Inner Membrane]
5. Cytidine triphosphate + PA(18:1(11Z)/16:1(9Z)) => CDP-DG(18:1(11Z)/16:1(9Z)) + Pyrophosphate; catalyst: Phosphatidate cytidylyltransferase 2 (Cds2); EC 2.7.7.41
6. CDP-DG(18:1(11Z)/16:1(9Z)) + Glycerol 3-phosphate => Cytidine monophosphate + PGP(18:1(11Z)/16:1(9Z)); catalyst: CDP-diacylglycerol--glycerol-3-phosphate 3-phosphatidyltransferase, mitochondrial (Pgs1); EC 2.7.8.5
7. Water + PGP(18:1(11Z)/16:1(9Z)) => PG(18:1(11Z)/16:1(9Z)) + Phosphate; catalyst: Phosphatidylglycerophosphatase and protein-tyrosine phosphatase 1 (Ptpmt1)
8. PG(18:1(11Z)/16:1(9Z)) + CDP-DG(22:5(7Z,10Z,13Z,16Z,19Z)/22:5(7Z,10Z,13Z,16Z,19Z)) => Cytidine monophosphate + CL(18:1(11Z)/16:1(9Z)/22:5(7Z,10Z,13Z,16Z,19Z)/22:5(7Z,10Z,13Z,16Z,19Z)); catalyst: Cardiolipin synthase (CMP-forming) (Crls1)

## Linked pathways
Glycolysis via Dihydroxyacetone phosphate

## Proteins
Glycerol-3-phosphate acyltransferase 1, mitochondrial (Gpam, Q61586); Phosphatidylglycerophosphatase and protein-tyrosine phosphatase 1 (Ptpmt1, Q66GT5); CDP-diacylglycerol--glycerol-3-phosphate 3-phosphatidyltransferase, mitochondrial (Pgs1, Q8BHF7); Phosphatidate cytidylyltransferase 2 (Cds2, Q99L43); 1-acyl-sn-glycerol-3-phosphate acyltransferase epsilon (Agpat5, Q9D1E8); Cardiolipin synthase (CMP-forming) (Crls1, Q80ZM8); Glycerol-3-phosphate dehydrogenase [NAD(+)], cytoplasmic (Gpd1, P13707)

## Metabolites
CDP-DG(18:1(11Z)/16:1(9Z)); CDP-DG(22:5(7Z,10Z,13Z,16Z,19Z)/22:5(7Z,10Z,13Z,16Z,19Z)); CL(18:1(11Z)/16:1(9Z)/22:5(7Z,10Z,13Z,16Z,19Z)/22:5(7Z,10Z,13Z,16Z,19Z)); Coenzyme A; Cytidine monophosphate; Cytidine triphosphate; Dihydroxyacetone phosphate; Glycerol 3-phosphate; Hydrogen Ion; LPA(18:1(11Z)/0:0); NAD; NADH; PA(18:1(11Z)/16:1(9Z)); PG(18:1(11Z)/16:1(9Z)); PGP(18:1(11Z)/16:1(9Z)); Palmitoleyl-CoA; Phosphate; Pyrophosphate; Water; cis-Vaccenoyl-CoA